Glycerophospholipid metabolism in Fusobacterium perfoetens ATCC 29250
Subsystem of EMBL GEMs Fusobacterium perfoetens ATCC 29250, a genome-scale metabolic model of Fusobacterium perfoetens ATCC 29250. It holds 132 reactions and 15 genes.
The model file names no subsystems; reactions are grouped by the subsystem or pathway that their identifiers have in BiGG, VMH, KEGG or MetaCyc, so a group may be only a fragment of its pathway.

1. Acyl-(acyl carrier protein):phosphate acyltransferase (C12:0)
   Dodecanoyl-ACP (n-C12:0ACP) + H+ + Phosphate -> Acyl carrier protein + Dodecanoly-phosphate (n-C12:0)  (cytosol)
   Genes: plsX [WP_027128776_1]

2. Acyl-phosphate:glycerol-3-phosphate acyltransferase (C12:0)
   Dodecanoly-phosphate (n-C12:0) + Glycerol 3-phosphate -> 1-dodecanoyl-sn-glycerol 3-phosphate + H+ + Phosphate  (cytosol)
   Genes: plsY [WP_027129017_1]

3. 1-tetradecanoyl-sn-glycerol 3-phosphate O-acyltransferase (n-C12:0), EC 2.3.1.51
   1-dodecanoyl-sn-glycerol 3-phosphate + Dodecanoyl-ACP (n-C12:0ACP) -> Acyl carrier protein + 1,2-didodecanoyl-sn-glycerol 3-phosphate  (cytosol)

4. CDP-diacylglycerol synthetase (n-C12:0), EC 2.7.7.41
   CTP + H+ + 1,2-didodecanoyl-sn-glycerol 3-phosphate -> CDP-1,2-didodecanoylglycerol + Diphosphate  (cytosol)
   Genes: T364_RS0101775 [WP_027128044_1] or T364_RS0103190 [WP_027128296_1]

5. Phosphatidylglycerol synthase (n-C12:0), EC 2.7.8.5
   CDP-1,2-didodecanoylglycerol + Glycerol 3-phosphate -> CMP + H+ + Phosphatidylglycerophosphate (didodecanoyl, n-C12:0)  (cytosol)
   Genes: pgsA [WP_027129029_1]

6. Phosphatidylglycerol phosphate phosphatase (n-C14:0), EC 3.1.3.27
   H2O + Phosphatidylglycerophosphate (didodecanoyl, n-C12:0) -> Phosphatidylglycerol (didodecanoyl, n-C12:0) + Phosphate  (cytosol)
   Genes: WP_027128758.1

7. Phosphatidylserine syntase (n-C12:0), EC 2.7.8.8
   CDP-1,2-didodecanoylglycerol + L-Serine -> CMP + H+ + Phosphatidylserine (didodecanoyl, n-C12:0)  (cytosol)

8. Phosphatidylserine decarboxylase (n-C12:0), EC 4.1.1.65
   H+ + Phosphatidylserine (didodecanoyl, n-C12:0) -> CO2 + Phosphatidylethanolamine (didodecanoyl, n-C12:0)  (cytosol)
   Genes: T364_RS0107555 [WP_027129037_1]

9. Acylphosphatase (C12:0)
   Dodecanoly-phosphate (n-C12:0) + H2O -> Dodecanoate (n-C12:0) + 2 H+ + Phosphate  (cytosol)
   Genes: T364_RS0100820 [WP_027127866_1]

10. 2-acyl-glycerophospho-ethanolamine acyltransferase (n-C12:0)
   2-Acyl-sn-glycero-3-phosphoethanolamine (n-C12:0) + ATP + Dodecanoate (n-C12:0) -> AMP + Phosphatidylethanolamine (didodecanoyl, n-C12:0) + Diphosphate  (cytosol)
   Genes: T364_RS0100500 [WP_027127808_1]

11. 2-acyl-glycerophospho-glycerol acyltransferase (n-C12:0)
   2-Acyl-sn-glycero-3-phosphoglycerol (n-C12:0) + ATP + Dodecanoate (n-C12:0) -> AMP + Phosphatidylglycerol (didodecanoyl, n-C12:0) + Diphosphate  (cytosol)
   Genes: T364_RS0100500 [WP_027127808_1]

12. Acyl-(acyl carrier protein):phosphate acyltransferase (C14:0)
   H+ + Myristoyl-ACP (n-C14:0ACP) + Phosphate -> Acyl carrier protein + Tetradecanoyl-phosphate (n-C14:0)  (cytosol)
   Genes: plsX [WP_027128776_1]

13. Acyl-phosphate:glycerol-3-phosphate acyltransferase (C14:0)
   Glycerol 3-phosphate + Tetradecanoyl-phosphate (n-C14:0) -> 1-tetradecanoyl-sn-glycerol 3-phosphate + H+ + Phosphate  (cytosol)
   Genes: plsY [WP_027129017_1]

14. 1-tetradecanoyl-sn-glycerol 3-phosphate O-acyltransferase (n-C14:0), EC 2.3.1.51
   1-tetradecanoyl-sn-glycerol 3-phosphate + Myristoyl-ACP (n-C14:0ACP) -> Acyl carrier protein + 1,2-ditetradecanoyl-sn-glycerol 3-phosphate  (cytosol)

15. CDP-diacylglycerol synthetase (n-C14:0), EC 2.7.7.41
   CTP + H+ + 1,2-ditetradecanoyl-sn-glycerol 3-phosphate -> CDP-1,2-ditetradecanoylglycerol + Diphosphate  (cytosol)
   Genes: T364_RS0101775 [WP_027128044_1] or T364_RS0103190 [WP_027128296_1]

16. Phosphatidylglycerol synthase (n-C14:0)
   CDP-1,2-ditetradecanoylglycerol + Glycerol 3-phosphate -> CMP + H+ + Phosphatidylglycerophosphate (ditetradecanoyl, n-C14:0)  (cytosol)
   Genes: pgsA [WP_027129029_1]

17. Phosphatidylglycerol phosphate phosphatase (n-C14:0)
   H2O + Phosphatidylglycerophosphate (ditetradecanoyl, n-C14:0) -> Phosphatidylglycerol (ditetradecanoyl, n-C14:0) + Phosphate  (cytosol)
   Genes: WP_027128758.1

18. Phosphatidylserine syntase (n-C14:0)
   CDP-1,2-ditetradecanoylglycerol + L-Serine -> CMP + H+ + Phosphatidylserine (ditetradecanoyl, n-C14:0)  (cytosol)

19. Phosphatidylserine decarboxylase (n-C14:0)
   H+ + Phosphatidylserine (ditetradecanoyl, n-C14:0) -> CO2 + Phosphatidylethanolamine (ditetradecanoyl, n-C14:0)  (cytosol)
   Genes: T364_RS0107555 [WP_027129037_1]

20. Acylphosphatase (C14:0)
   H2O + Tetradecanoyl-phosphate (n-C14:0) -> 2 H+ + Phosphate + Tetradecanoate (n-C14:0)  (cytosol)
   Genes: T364_RS0100820 [WP_027127866_1]

21. 2-acyl-glycerophospho-ethanolamine acyltransferase (n-C14:0)
   2-Acyl-sn-glycero-3-phosphoethanolamine (n-C14:0) + ATP + Tetradecanoate (n-C14:0) -> AMP + Phosphatidylethanolamine (ditetradecanoyl, n-C14:0) + Diphosphate  (cytosol)
   Genes: T364_RS0100500 [WP_027127808_1]

22. 2-acyl-glycerophospho-glycerol acyltransferase (n-C14:0)
   2-Acyl-sn-glycero-3-phosphoglycerol (n-C14:0) + ATP + Tetradecanoate (n-C14:0) -> AMP + Phosphatidylglycerol (ditetradecanoyl, n-C14:0) + Diphosphate  (cytosol)
   Genes: T364_RS0100500 [WP_027127808_1]

23. Acyl-(acyl carrier protein):phosphate acyltransferase (C14:1)
   H+ + Phosphate + Cis-tetradec-7-enoyl-[acyl-carrier protein] (n-C14:1) -> Acyl carrier protein + Tetradecanoyl-phosphate (n-C14:1)  (cytosol)
   Genes: plsX [WP_027128776_1]

24. Acyl-phosphate:glycerol-3-phosphate acyltransferase (C14:1)
   Glycerol 3-phosphate + Tetradecanoyl-phosphate (n-C14:1) -> 1-tetradec-7-enoyl-sn-glycerol 3-phosphate + H+ + Phosphate  (cytosol)
   Genes: plsY [WP_027129017_1]

25. 1-tetradec-7-enoyl-sn-glycerol 3-phosphate O-acyltransferase (n-C14:1), EC 2.3.1.51
   1-tetradec-7-enoyl-sn-glycerol 3-phosphate + Cis-tetradec-7-enoyl-[acyl-carrier protein] (n-C14:1) -> Acyl carrier protein + 1,2-ditetradec-7-enoyl-sn-glycerol 3-phosphate  (cytosol)

26. CDP-diacylglycerol synthetase (n-C14:1), EC 2.7.7.41
   CTP + H+ + 1,2-ditetradec-7-enoyl-sn-glycerol 3-phosphate -> CDP-1,2-ditetradec-7-enoylglycerol + Diphosphate  (cytosol)
   Genes: T364_RS0101775 [WP_027128044_1]

27. Phosphatidylglycerol synthase (n-C14:1)
   CDP-1,2-ditetradec-7-enoylglycerol + Glycerol 3-phosphate -> CMP + H+ + Phosphatidylglycerophosphate (ditetradec-7-enoyl, n-C14:1)  (cytosol)
   Genes: pgsA [WP_027129029_1]

28. Phosphatidylglycerol phosphate phosphatase (n-C14:1)
   H2O + Phosphatidylglycerophosphate (ditetradec-7-enoyl, n-C14:1) -> Phosphatidylglycerol (ditetradec-7-enoyl, n-C14:1) + Phosphate  (cytosol)
   Genes: WP_027128758.1

29. Acylphosphatase (C14:1)
   H2O + Tetradecanoyl-phosphate (n-C14:1) -> 2 H+ + Phosphate + Tetradecenoate (n-C14:1)  (cytosol)
   Genes: T364_RS0100820 [WP_027127866_1]

30. 2-acyl-glycerophospho-ethanolamine acyltransferase (n-C14:1)
   2-Acyl-sn-glycero-3-phosphoethanolamine (n-C14:1) + ATP + Tetradecenoate (n-C14:1) -> AMP + Phosphatidylethanolamine (ditetradec-7-enoyl, n-C14:1) + Diphosphate  (cytosol)
   Genes: T364_RS0100500 [WP_027127808_1]

31. 2-acyl-glycerophospho-glycerol acyltransferase (n-C14:1)
   2-Acyl-sn-glycero-3-phosphoglycerol (n-C14:1) + ATP + Tetradecenoate (n-C14:1) -> AMP + Phosphatidylglycerol (ditetradec-7-enoyl, n-C14:1) + Diphosphate  (cytosol)
   Genes: T364_RS0100500 [WP_027127808_1]

32. Acyl-(acyl carrier protein):phosphate acyltransferase (C16:0)
   H+ + Palmitoyl-ACP (n-C16:0ACP) + Phosphate -> Acyl carrier protein + Hexadecanoyl-phosphate (n-C16:0)  (cytosol)
   Genes: plsX [WP_027128776_1]

33. Acyl-phosphate:glycerol-3-phosphate acyltransferase (C16:0)
   Glycerol 3-phosphate + Hexadecanoyl-phosphate (n-C16:0) -> 1-hexadecanoyl-sn-glycerol 3-phosphate + H+ + Phosphate  (cytosol)
   Genes: plsY [WP_027129017_1]

34. 1-hexadecanoyl-sn-glycerol 3-phosphate O-acyltransferase (n-C16:0), EC 2.3.1.51
   1-hexadecanoyl-sn-glycerol 3-phosphate + Palmitoyl-ACP (n-C16:0ACP) -> Acyl carrier protein + 1,2-dihexadecanoyl-sn-glycerol 3-phosphate  (cytosol)

35. CDP-diacylglycerol synthetase (n-C16:0), EC 2.7.7.41
   CTP + H+ + 1,2-dihexadecanoyl-sn-glycerol 3-phosphate -> CDP-1,2-dihexadecanoylglycerol + Diphosphate  (cytosol)
   Genes: T364_RS0101775 [WP_027128044_1] or T364_RS0103190 [WP_027128296_1]

36. Phosphatidylglycerol synthase (n-C16:0), EC 2.7.8.5
   CDP-1,2-dihexadecanoylglycerol + Glycerol 3-phosphate -> CMP + H+ + Phosphatidylglycerophosphate (dihexadecanoyl, n-C16:0)  (cytosol)
   Genes: pgsA [WP_027129029_1]

37. Phosphatidylglycerol phosphate phosphatase (n-C16:0), EC 3.1.3.27
   H2O + Phosphatidylglycerophosphate (dihexadecanoyl, n-C16:0) -> Phosphatidylglycerol (dihexadecanoyl, n-C16:0) + Phosphate  (cytosol)
   Genes: WP_027128758.1

38. Phosphatidylserine syntase (n-C16:0), EC 2.7.8.8
   CDP-1,2-dihexadecanoylglycerol + L-Serine -> CMP + H+ + Phosphatidylserine (dihexadecanoyl, n-C16:0)  (cytosol)
   Genes: pssA [WP_027128214_1]

39. Phosphatidylserine decarboxylase (n-C16:0), EC 4.1.1.65
   H+ + Phosphatidylserine (dihexadecanoyl, n-C16:0) -> CO2 + Phosphatidylethanolamine (dihexadecanoyl, n-C16:0)  (cytosol)
   Genes: T364_RS0107555 [WP_027129037_1]

40. Acylphosphatase (C16:0)
   H2O + Hexadecanoyl-phosphate (n-C16:0) -> 2 H+ + Hexadecanoate (n-C16:0) + Phosphate  (cytosol)
   Genes: T364_RS0100820 [WP_027127866_1]

41. 2-acyl-glycerophospho-ethanolamine acyltransferase (n-C16:0), EC 2.3.1.40
   2-Acyl-sn-glycero-3-phosphoethanolamine (n-C16:0) + ATP + Hexadecanoate (n-C16:0) -> AMP + Phosphatidylethanolamine (dihexadecanoyl, n-C16:0) + Diphosphate  (cytosol)
   Genes: T364_RS0100500 [WP_027127808_1]

42. Acyl-(acyl carrier protein):phosphate acyltransferase (C16:1)
   H+ + Cis-hexadec-9-enoyl-[acyl-carrier protein] (n-C16:1) + Phosphate -> Acyl carrier protein + Hexadecanoyl-phosphate (n-C16:1)  (cytosol)
   Genes: plsX [WP_027128776_1]

43. Acyl-phosphate:glycerol-3-phosphate acyltransferase (C16:1)
   Glycerol 3-phosphate + Hexadecanoyl-phosphate (n-C16:1) -> 1-hexadec-9-enoyl-sn-glycerol 3-phosphate + H+ + Phosphate  (cytosol)
   Genes: plsY [WP_027129017_1]

44. 1-hexadec-7-enoyl-sn-glycerol 3-phosphate O-acyltransferase (n-C16:1), EC 2.3.1.51
   1-hexadec-9-enoyl-sn-glycerol 3-phosphate + Cis-hexadec-9-enoyl-[acyl-carrier protein] (n-C16:1) -> Acyl carrier protein + 1,2-dihexadec-9-enoyl-sn-glycerol 3-phosphate  (cytosol)

45. CDP-diacylglycerol synthetase (n-C16:1), EC 2.7.7.41
   CTP + H+ + 1,2-dihexadec-9-enoyl-sn-glycerol 3-phosphate -> CDP-1,2-dihexadec-9-enoylglycerol + Diphosphate  (cytosol)
   Genes: T364_RS0101775 [WP_027128044_1] or T364_RS0103190 [WP_027128296_1]

46. Phosphatidylglycerol synthase (n-C16:1), EC 2.7.8.5
   CDP-1,2-dihexadec-9-enoylglycerol + Glycerol 3-phosphate -> CMP + H+ + Phosphatidylglycerophosphate (dihexadec-9-enoyl, n-C16:1)  (cytosol)
   Genes: pgsA [WP_027129029_1]

47. Phosphatidylglycerol phosphate phosphatase (n-C16:1), EC 3.1.3.27
   H2O + Phosphatidylglycerophosphate (dihexadec-9-enoyl, n-C16:1) -> Phosphatidylglycerol (dihexadec-9-enoyl, n-C16:1) + Phosphate  (cytosol)
   Genes: WP_027128758.1

48. Acylphosphatase (C16:1)
   H2O + Hexadecanoyl-phosphate (n-C16:1) -> 2 H+ + Hexadecenoate (n-C16:1) + Phosphate  (cytosol)
   Genes: T364_RS0100820 [WP_027127866_1]

49. 2-acyl-glycerophospho-ethanolamine acyltransferase (n-C16:1)
   2-Acyl-sn-glycero-3-phosphoethanolamine (n-C16:1) + ATP + Hexadecenoate (n-C16:1) -> AMP + Phosphatidylethanolamine (dihexadec-9enoyl, n-C16:1) + Diphosphate  (cytosol)
   Genes: T364_RS0100500 [WP_027127808_1]

50. 2-acyl-glycerophospho-glycerol acyltransferase (n-C16:1)
   2-Acyl-sn-glycero-3-phosphoglycerol (n-C16:1) + ATP + Hexadecenoate (n-C16:1) -> AMP + Phosphatidylglycerol (dihexadec-9-enoyl, n-C16:1) + Diphosphate  (cytosol)
   Genes: T364_RS0100500 [WP_027127808_1]

51. Acyl-(acyl carrier protein):phosphate acyltransferase (C18:0)
   H+ + Octadecanoyl-ACP (n-C18:0ACP) + Phosphate -> Acyl carrier protein + Octadecanoyl-phosphate (n-C18:0)  (cytosol)
   Genes: plsX [WP_027128776_1]

52. Acyl-phosphate:glycerol-3-phosphate acyltransferase (C18:0)
   Glycerol 3-phosphate + Octadecanoyl-phosphate (n-C18:0) -> 1-octadecanoyl-sn-glycerol 3-phosphate + H+ + Phosphate  (cytosol)
   Genes: plsY [WP_027129017_1]

53. 1-octadecanoyl-sn-glycerol 3-phosphate O-acyltransferase (n-C18:0), EC 2.3.1.51
   1-octadecanoyl-sn-glycerol 3-phosphate + Octadecanoyl-ACP (n-C18:0ACP) -> Acyl carrier protein + 1,2-dioctadecanoyl-sn-glycerol 3-phosphate  (cytosol)

54. CDP-diacylglycerol synthetase (n-C18:0), EC 2.7.7.41
   CTP + H+ + 1,2-dioctadecanoyl-sn-glycerol 3-phosphate -> CDP-1,2-dioctadecanoylglycerol + Diphosphate  (cytosol)
   Genes: T364_RS0101775 [WP_027128044_1] or T364_RS0103190 [WP_027128296_1]

55. Phosphatidylglycerol synthase (n-C18:0), EC 2.7.8.5
   CDP-1,2-dioctadecanoylglycerol + Glycerol 3-phosphate -> CMP + H+ + Phosphatidylglycerophosphate (dioctadecanoyl, n-C18:0)  (cytosol)
   Genes: pgsA [WP_027129029_1]

56. Phosphatidylserine syntase (n-C18:0), EC 2.7.8.8
   CDP-1,2-dioctadecanoylglycerol + L-Serine -> CMP + H+ + Phosphatidylserine (dioctadecanoyl, n-C18:0)  (cytosol)
   Genes: pssA [WP_027128214_1]

57. Phosphatidylserine decarboxylase (n-C18:0), EC 4.1.1.65
   H+ + Phosphatidylserine (dioctadecanoyl, n-C18:0) -> CO2 + Phosphatidylethanolamine (dioctadecanoyl, n-C18:0)  (cytosol)
   Genes: T364_RS0107555 [WP_027129037_1]

58. Acylphosphatase (C18:0)
   H2O + Octadecanoyl-phosphate (n-C18:0) -> 2 H+ + Octadecanoate (n-C18:0) + Phosphate  (cytosol)
   Genes: T364_RS0100820 [WP_027127866_1]

59. 2-acyl-glycerophospho-ethanolamine acyltransferase (n-C18:0), EC 2.3.1.40
   2-Acyl-sn-glycero-3-phosphoethanolamine (n-C18:0) + ATP + Octadecanoate (n-C18:0) -> AMP + Phosphatidylethanolamine (dioctadecanoyl, n-C18:0) + Diphosphate  (cytosol)
   Genes: T364_RS0100500 [WP_027127808_1]

60. 2-acyl-glycerophospho-glycerol acyltransferase (n-C18:0)
   2-Acyl-sn-glycero-3-phosphoglycerol (n-C18:0) + ATP + Octadecanoate (n-C18:0) -> AMP + Phosphatidylglycerol (dioctadecanoyl, n-C18:0) + Diphosphate  (cytosol)
   Genes: T364_RS0100500 [WP_027127808_1]

61. Acyl-(acyl carrier protein):phosphate acyltransferase (C18:1)
   H+ + Cis-octadec-11-enoyl-[acyl-carrier protein] (n-C18:1) + Phosphate -> Acyl carrier protein + Octadecanoyl-phosphate (n-C18:1)  (cytosol)
   Genes: plsX [WP_027128776_1]

62. Acyl-phosphate:glycerol-3-phosphate acyltransferase (C18:1)
   Glycerol 3-phosphate + Octadecanoyl-phosphate (n-C18:1) -> 1-octadec-11-enoyl-sn-glycerol 3-phosphate + H+ + Phosphate  (cytosol)
   Genes: plsY [WP_027129017_1]

63. 1-octadec-7-enoyl-sn-glycerol 3-phosphate O-acyltransferase (n-C18:1), EC 2.3.1.51
   1-octadec-11-enoyl-sn-glycerol 3-phosphate + Cis-octadec-11-enoyl-[acyl-carrier protein] (n-C18:1) -> Acyl carrier protein + 1,2-dioctadec-11-enoyl-sn-glycerol 3-phosphate  (cytosol)

64. CDP-diacylglycerol synthetase (n-C18:1), EC 2.7.7.41
   CTP + H+ + 1,2-dioctadec-11-enoyl-sn-glycerol 3-phosphate -> CDP-1,2-dioctadec-11-enoylglycerol + Diphosphate  (cytosol)
   Genes: T364_RS0101775 [WP_027128044_1] or T364_RS0103190 [WP_027128296_1]

65. Phosphatidylglycerol synthase (n-C18:1), EC 2.7.8.5
   CDP-1,2-dioctadec-11-enoylglycerol + Glycerol 3-phosphate -> CMP + H+ + Phosphatidylglycerophosphate (dioctadec-11-enoyl, n-C18:1)  (cytosol)
   Genes: pgsA [WP_027129029_1]

66. Phosphatidylglycerol phosphate phosphatase (n-C18:1), EC 3.1.3.27
   H2O + Phosphatidylglycerophosphate (dioctadec-11-enoyl, n-C18:1) -> Phosphatidylglycerol (dioctadec-11-enoyl, n-C18:1) + Phosphate  (cytosol)
   Genes: WP_027128758.1

67. Acylphosphatase (C18:1)
   H2O + Octadecanoyl-phosphate (n-C18:1) -> 2 H+ + Octadecenoate (n-C18:1) + Phosphate  (cytosol)
   Genes: T364_RS0100820 [WP_027127866_1]

68. 2-acyl-glycerophospho-ethanolamine acyltransferase (n-C18:1)
   2-Acyl-sn-glycero-3-phosphoethanolamine (n-C18:1) + ATP + Octadecenoate (n-C18:1) -> AMP + Phosphatidylethanolamine (dioctadec-11-enoyl, n-C18:1) + Diphosphate  (cytosol)
   Genes: T364_RS0100500 [WP_027127808_1]

69. Diacylglycerol kinase (n-C12:0)
   1,2-Diacyl-sn-glycerol (didodecanoyl, n-C12:0) + ATP -> ADP + H+ + 1,2-didodecanoyl-sn-glycerol 3-phosphate  (cytosol)

70. Glycerophosphodiester phosphodiesterase (Glycerophosphocholine), EC 3.1.4.46
   Sn-Glycero-3-phosphocholine + H2O -> Choline + Glycerol 3-phosphate + H+  (cytosol)
   Genes: T364_RS0102470 [WP_027128170_1] or WP_027128217.1 or T364_RS0107965 [WP_027129110_1]

71. Glycerol-3-phosphate acyltransferase (C12:0), EC 2.3.1.15
   Dodecanoyl-ACP (n-C12:0ACP) + Glycerol 3-phosphate -> 1-dodecanoyl-sn-glycerol 3-phosphate + Acyl carrier protein  (cytosol)
   Genes: plsX [WP_027128776_1]

72. Glycerol-3-phosphate acyltransferase (C14:0), EC 2.3.1.15
   Glycerol 3-phosphate + Myristoyl-ACP (n-C14:0ACP) -> 1-tetradecanoyl-sn-glycerol 3-phosphate + Acyl carrier protein  (cytosol)
   Genes: plsX [WP_027128776_1]

73. Glycerol-3-phosphate acyltransferase (C16:0), EC 2.3.1.15
   Glycerol 3-phosphate + Palmitoyl-ACP (n-C16:0ACP) -> 1-hexadecanoyl-sn-glycerol 3-phosphate + Acyl carrier protein  (cytosol)
   Genes: plsX [WP_027128776_1]

74. Glycerol-3-phosphate acyltransferase (C16:1), EC 2.3.1.15
   Glycerol 3-phosphate + Cis-hexadec-9-enoyl-[acyl-carrier protein] (n-C16:1) -> 1-hexadec-9-enoyl-sn-glycerol 3-phosphate + Acyl carrier protein  (cytosol)
   Genes: plsX [WP_027128776_1]

75. Glycerol-3-phosphate acyltransferase (C18:0), EC 2.3.1.15
   Glycerol 3-phosphate + Octadecanoyl-ACP (n-C18:0ACP) -> 1-octadecanoyl-sn-glycerol 3-phosphate + Acyl carrier protein  (cytosol)
   Genes: plsX [WP_027128776_1]

76. Glycerol-3-phosphate acyltransferase (C18:1), EC 2.3.1.15
   Glycerol 3-phosphate + Cis-octadec-11-enoyl-[acyl-carrier protein] (n-C18:1) -> 1-octadec-11-enoyl-sn-glycerol 3-phosphate + Acyl carrier protein  (cytosol)
   Genes: plsX [WP_027128776_1]

77. Glycerol-3-phosphate dehydrogenase (NAD), EC 1.1.1.94
   Glycerol 3-phosphate + NAD+ <-> Dihydroxyacetone phosphate + H+ + NADH  (cytosol)
   Genes: T364_RS0103775 [WP_027128398_1] or T364_RS0107445 [WP_027129016_1]

78. Glycerophosphodiester phosphodiesterase (Glycerophosphocholine), EC 3.1.4.46
   Sn-Glycero-3-phosphocholine + H2O -> Choline + Glycerol 3-phosphate + H+  (periplasm)
   Genes: WP_027128217.1

79. Glycerophosphodiester phosphodiesterase (Glycerophosphoserine), EC 3.1.4.46
   Glycerophosphoserine + H2O -> Glycerol 3-phosphate + H+ + L-Serine  (cytosol)
   Genes: T364_RS0102470 [WP_027128170_1] or WP_027128217.1

80. Glycerophosphodiester phosphodiesterase (Glycerophosphoserine), EC 3.1.4.46
   Glycerophosphoserine + H2O -> Glycerol 3-phosphate + H+ + L-Serine  (periplasm)
   Genes: WP_027128217.1

81. Glycerophosphodiester phosphodiesterase (Glycerophosphoinositol), EC 3.1.4.44
   Sn-Glycero-3-phospho-1-inositol + H2O -> Glycerol 3-phosphate + H+ + Myo-Inositol  (cytosol)
   Genes: T364_RS0102470 [WP_027128170_1] or WP_027128217.1

82. Glycerophosphodiester phosphodiesterase (Glycerophosphoinositol), EC 3.1.4.44
   Sn-Glycero-3-phospho-1-inositol + H2O -> Glycerol 3-phosphate + H+ + Myo-Inositol  (periplasm)
   Genes: WP_027128217.1

83. Lysophospholipase L2 (2-acylglycerophosphoethanolamine, n-C12:0)
   2-Acyl-sn-glycero-3-phosphoethanolamine (n-C12:0) + H2O -> Dodecanoate (n-C12:0) + Sn-Glycero-3-phosphoethanolamine + H+  (cytosol)

84. Glycerophosphodiester phosphodiesterase (Glycerophosphoethanolamine), EC 3.1.4.46
   Sn-Glycero-3-phosphoethanolamine + H2O -> Ethanolamine + Glycerol 3-phosphate + H+  (cytosol)
   Genes: T364_RS0102470 [WP_027128170_1] or WP_027128217.1

85. Lysophospholipase L2 (2-acylglycerophosphoethanolamine, n-C14:0)
   2-Acyl-sn-glycero-3-phosphoethanolamine (n-C14:0) + H2O -> Sn-Glycero-3-phosphoethanolamine + H+ + Tetradecanoate (n-C14:0)  (cytosol)

86. Lysophospholipase L2 (2-acylglycerophosphoethanolamine, n-C16:0), EC 3.1.1.5
   2-Acyl-sn-glycero-3-phosphoethanolamine (n-C16:0) + H2O -> Sn-Glycero-3-phosphoethanolamine + H+ + Hexadecanoate (n-C16:0)  (cytosol)

87. Lysophospholipase L2 (2-acylglycerophosphoglycerol, n-C12:0)
   2-Acyl-sn-glycero-3-phosphoglycerol (n-C12:0) + H2O -> Dodecanoate (n-C12:0) + Glycerophosphoglycerol + H+  (cytosol)

88. Glycerophosphodiester phosphodiesterase (Glycerophosphoglycerol), EC 3.1.4.46
   Glycerophosphoglycerol + H2O -> Glycerol + Glycerol 3-phosphate + H+  (cytosol)
   Genes: T364_RS0102470 [WP_027128170_1] or WP_027128217.1

89. Lysophospholipase L2 (2-acylglycerophosphoglycerol, n-C14:1)
   2-Acyl-sn-glycero-3-phosphoglycerol (n-C14:1) + H2O -> Glycerophosphoglycerol + H+ + Tetradecenoate (n-C14:1)  (cytosol)

90. Lysophospholipase L2 (2-acylglycerophosphoglycerol, n-C16:1)
   2-Acyl-sn-glycero-3-phosphoglycerol (n-C16:1) + H2O -> Glycerophosphoglycerol + H+ + Hexadecenoate (n-C16:1)  (cytosol)

91. Lysophospholipase L2 (2-acylglycerophosphoglycerol, n-C18:1)
   2-Acyl-sn-glycero-3-phosphoglycerol (n-C18:1) + H2O -> Glycerophosphoglycerol + H+ + Octadecenoate (n-C18:1)  (cytosol)

92. Phosphatidate phosphatase (periplasmic, n-C12:0)
   H2O + 1,2-didodecanoyl-sn-glycerol 3-phosphate -> 1,2-Diacyl-sn-glycerol (didodecanoyl, n-C12:0) + Phosphate  (periplasm)

93. Phosphatidylglycerol phosphate phosphatase (periplasm, n-C14:0), EC 3.1.3.27
   H2O + Phosphatidylglycerophosphate (didodecanoyl, n-C12:0) -> Phosphatidylglycerol (didodecanoyl, n-C12:0) + Phosphate  (periplasm)
   Genes: WP_027128758.1

94. Phospholipase A1 (phosphatidylglycerol, n-C12:0) (periplasm)
   H2O + Phosphatidylglycerol (didodecanoyl, n-C12:0) -> 2-Acyl-sn-glycero-3-phosphoglycerol (n-C12:0) + Dodecanoate (n-C12:0) + H+  (periplasm)

95. Phosphatidylglycerol phosphate phosphatase (periplasm, n-C14:0)
   H2O + Phosphatidylglycerophosphate (ditetradecanoyl, n-C14:0) -> Phosphatidylglycerol (ditetradecanoyl, n-C14:0) + Phosphate  (periplasm)
   Genes: WP_027128758.1

96. Cardiolipin synthase (periplasmic, n-C14:0)
   2 Phosphatidylglycerol (ditetradecanoyl, n-C14:0) <-> Cardiolipin (tetratetradecanoyl, n-C14:0) + Glycerol  (periplasm)

97. Cardiolipin hydrolase (periplasm, n-C14:0)
   Cardiolipin (tetratetradecanoyl, n-C14:0) + H2O -> H+ + 1,2-ditetradecanoyl-sn-glycerol 3-phosphate + Phosphatidylglycerol (ditetradecanoyl, n-C14:0)  (periplasm)

98. Phospholipase A2 (phosphatidate, n-C14:0) (periplasm), EC 3.1.1.4
   H2O + 1,2-ditetradecanoyl-sn-glycerol 3-phosphate -> 1-tetradecanoyl-sn-glycerol 3-phosphate + H+ + Tetradecanoate (n-C14:0)  (periplasm)

99. Lysophospholipase L1 (2-acylglycerophosphotidate, n-C14:0) (periplasm), EC 3.1.1.5
   1-tetradecanoyl-sn-glycerol 3-phosphate + H2O -> Glycerol 3-phosphate + H+ + Tetradecanoate (n-C14:0)  (periplasm)

100. Phospholipase A1 (phosphatidylglycerol, n-C14:0) (periplasm)
   H2O + Phosphatidylglycerol (ditetradecanoyl, n-C14:0) -> 2-Acyl-sn-glycero-3-phosphoglycerol (n-C14:0) + H+ + Tetradecanoate (n-C14:0)  (periplasm)

101. Cardiolipin synthase (periplasmic, n-C16:0)
   2 Phosphatidylglycerol (dihexadecanoyl, n-C16:0) <-> Cardiolipin (tetrahexadecanoyl, n-C16:0) + Glycerol  (periplasm)

102. Cardiolipin hydrolase (periplasm, n-C16:0)
   Cardiolipin (tetrahexadecanoyl, n-C16:0) + H2O -> H+ + 1,2-dihexadecanoyl-sn-glycerol 3-phosphate + Phosphatidylglycerol (dihexadecanoyl, n-C16:0)  (periplasm)

103. Phospholipase A2 (phosphatidate, n-C16:0) (periplasm), EC 3.1.1.4
   H2O + 1,2-dihexadecanoyl-sn-glycerol 3-phosphate -> 1-hexadecanoyl-sn-glycerol 3-phosphate + H+ + Hexadecanoate (n-C16:0)  (periplasm)

104. Lysophospholipase L1 (2-acylglycerophosphotidate, n-C16:0) (periplasm), EC 3.1.1.5
   1-hexadecanoyl-sn-glycerol 3-phosphate + H2O -> Glycerol 3-phosphate + H+ + Hexadecanoate (n-C16:0)  (periplasm)

105. Phosphatidylglycerol phosphate phosphatase (periplasm, n-C14:1)
   H2O + Phosphatidylglycerophosphate (ditetradec-7-enoyl, n-C14:1) -> Phosphatidylglycerol (ditetradec-7-enoyl, n-C14:1) + Phosphate  (periplasm)
   Genes: WP_027128758.1

106. Phospholipase A1 (phosphatidylglycerol, n-C14:1) (periplasm)
   H2O + Phosphatidylglycerol (ditetradec-7-enoyl, n-C14:1) -> 2-Acyl-sn-glycero-3-phosphoglycerol (n-C14:1) + H+ + Tetradecenoate (n-C14:1)  (periplasm)

107. Phosphatidylglycerol phosphate phosphatase (periplasm, n-C16:0), EC 3.1.3.27
   H2O + Phosphatidylglycerophosphate (dihexadecanoyl, n-C16:0) -> Phosphatidylglycerol (dihexadecanoyl, n-C16:0) + Phosphate  (periplasm)
   Genes: WP_027128758.1

108. Phosphatidylglycerol phosphate phosphatase (periplasm, n-C16:1), EC 3.1.3.27
   H2O + Phosphatidylglycerophosphate (dihexadec-9-enoyl, n-C16:1) -> Phosphatidylglycerol (dihexadec-9-enoyl, n-C16:1) + Phosphate  (periplasm)
   Genes: WP_027128758.1

109. Phospholipase A1 (phosphatidylglycerol, n-C16:1) (periplasm)
   H2O + Phosphatidylglycerol (dihexadec-9-enoyl, n-C16:1) -> 2-Acyl-sn-glycero-3-phosphoglycerol (n-C16:1) + H+ + Hexadecenoate (n-C16:1)  (periplasm)

110. Phosphatidylglycerol phosphate phosphatase (periplasm, n-C18:0), EC 3.1.3.27
   H2O + Phosphatidylglycerophosphate (dioctadecanoyl, n-C18:0) -> Phosphatidylglycerol (dioctadecanoyl, n-C18:0) + Phosphate  (periplasm)
   Genes: WP_027128758.1

111. Phospholipase A1 (phosphatidylglycerol, n-C18:0) (periplasm)
   H2O + Phosphatidylglycerol (dioctadecanoyl, n-C18:0) -> 2-Acyl-sn-glycero-3-phosphoglycerol (n-C18:0) + H+ + Octadecanoate (n-C18:0)  (periplasm)

112. Phospholipase A2 (phosphatidylglycerol, n-C18:0) (periplasm)
   H2O + Phosphatidylglycerol (dioctadecanoyl, n-C18:0) -> 1-Acyl-sn-glycero-3-phosphoglycerol (n-C18:0) + H+ + Octadecanoate (n-C18:0)  (periplasm)

113. Lysophospholipase L1 (2-acylglycerophosphoglycerol, n-C18:0) (periplasm)
   1-Acyl-sn-glycero-3-phosphoglycerol (n-C18:0) + H2O -> Glycerophosphoglycerol + H+ + Octadecanoate (n-C18:0)  (periplasm)

114. Glycerophosphodiester phosphodiesterase (Glycerophosphoglycerol), EC 3.1.4.46
   Glycerophosphoglycerol + H2O -> Glycerol + Glycerol 3-phosphate + H+  (periplasm)
   Genes: WP_027128217.1

115. Phosphatidylglycerol phosphate phosphatase (periplasm, n-C18:1), EC 3.1.3.27
   H2O + Phosphatidylglycerophosphate (dioctadec-11-enoyl, n-C18:1) -> Phosphatidylglycerol (dioctadec-11-enoyl, n-C18:1) + Phosphate  (periplasm)
   Genes: WP_027128758.1

116. Phospholipase A1 (phosphatidylglycerol, n-C18:1) (periplasm)
   H2O + Phosphatidylglycerol (dioctadec-11-enoyl, n-C18:1) -> 2-Acyl-sn-glycero-3-phosphoglycerol (n-C18:1) + H+ + Octadecenoate (n-C18:1)  (periplasm)

117. Phospholipase A2 (phosphatidylglycerol, n-C18:1) (periplasm)
   H2O + Phosphatidylglycerol (dioctadec-11-enoyl, n-C18:1) -> 1-Acyl-sn-glycero-3-phosphoglycerol (n-C18:1) + H+ + Octadecenoate (n-C18:1)  (periplasm)

118. Lysophospholipase L1 (2-acylglycerophosphoglycerol, n-C18:1) (periplasm)
   1-Acyl-sn-glycero-3-phosphoglycerol (n-C18:1) + H2O -> Glycerophosphoglycerol + H+ + Octadecenoate (n-C18:1)  (periplasm)

119. Phospholipase A1 (phosphatidylethanolamine, n-C12:0) (periplasm)
   H2O + Phosphatidylethanolamine (didodecanoyl, n-C12:0) -> 2-Acyl-sn-glycero-3-phosphoethanolamine (n-C12:0) + Dodecanoate (n-C12:0) + H+  (periplasm)

120. Phospholipase A1 (phosphatidylethanolamine, n-C14:0) (periplasm)
   H2O + Phosphatidylethanolamine (ditetradecanoyl, n-C14:0) -> 2-Acyl-sn-glycero-3-phosphoethanolamine (n-C14:0) + H+ + Tetradecanoate (n-C14:0)  (periplasm)

121. Phospholipase A1 (phosphatidylethanolamine, n-C14:1) (periplasm)
   H2O + Phosphatidylethanolamine (ditetradec-7-enoyl, n-C14:1) -> 2-Acyl-sn-glycero-3-phosphoethanolamine (n-C14:1) + H+ + Tetradecenoate (n-C14:1)  (periplasm)

122. Phospholipase A1 (phosphatidylethanolamine, n-C16:0) (periplasm), EC 3.1.1.32
   H2O + Phosphatidylethanolamine (dihexadecanoyl, n-C16:0) -> 2-Acyl-sn-glycero-3-phosphoethanolamine (n-C16:0) + H+ + Hexadecanoate (n-C16:0)  (periplasm)

123. Phospholipase A1 (phosphatidylethanolamine, n-C16:1) (periplasm)
   H2O + Phosphatidylethanolamine (dihexadec-9enoyl, n-C16:1) -> 2-Acyl-sn-glycero-3-phosphoethanolamine (n-C16:1) + H+ + Hexadecenoate (n-C16:1)  (periplasm)

124. Phospholipase A1 (phosphatidylethanolamine, n-C18:1) (periplasm)
   H2O + Phosphatidylethanolamine (dioctadec-11-enoyl, n-C18:1) -> 2-Acyl-sn-glycero-3-phosphoethanolamine (n-C18:1) + H+ + Octadecenoate (n-C18:1)  (periplasm)

125. Phospholipase A2 (phosphatidate, n-C18:0) (periplasm), EC 3.1.1.4
   H2O + 1,2-dioctadecanoyl-sn-glycerol 3-phosphate -> 1-octadecanoyl-sn-glycerol 3-phosphate + H+ + Octadecanoate (n-C18:0)  (periplasm)

126. Lysophospholipase L1 (2-acylglycerophosphotidate, n-C18:0) (periplasm), EC 3.1.1.5
   1-octadecanoyl-sn-glycerol 3-phosphate + H2O -> Glycerol 3-phosphate + H+ + Octadecanoate (n-C18:0)  (periplasm)

127. Phospholipase A2 (phosphatidate, n-C18:1) (periplasm)
   H2O + 1,2-dioctadec-11-enoyl-sn-glycerol 3-phosphate -> 1-octadec-11-enoyl-sn-glycerol 3-phosphate + H+ + Octadecenoate (n-C18:1)  (periplasm)

128. Lysophospholipase L1 (2-acylglycerophosphotidate, n-C18:1) (periplasm)
   1-octadec-11-enoyl-sn-glycerol 3-phosphate + H2O -> Glycerol 3-phosphate + H+ + Octadecenoate (n-C18:1)  (periplasm)

129. Phospholipase A2 (phosphatidylethanolamine, n-C18:0) (periplasm)
   H2O + Phosphatidylethanolamine (dioctadecanoyl, n-C18:0) -> 1-Acyl-sn-glycero-3-phosphoethanolamine (n-C18:0) + H+ + Octadecanoate (n-C18:0)  (periplasm)

130. Lysophospholipase L1 (2-acylglycerophosphoethanolamine, n-C18:0) (periplasm)
   1-Acyl-sn-glycero-3-phosphoethanolamine (n-C18:0) + H2O -> Sn-Glycero-3-phosphoethanolamine + H+ + Octadecanoate (n-C18:0)  (periplasm)

131. Glycerophosphodiester phosphodiesterase (Glycerophosphoethanolamine), EC 3.1.4.46
   Sn-Glycero-3-phosphoethanolamine + H2O -> Ethanolamine + Glycerol 3-phosphate + H+  (periplasm)
   Genes: WP_027128217.1

132. Sulfite reductase
   5 H+ + 3 NADH + Sulfite -> 3 H2O + Hydrogen sulfide + 3 NAD+  (cytosol)